A KEGG organism pathway
Organism: Methylobacterium sp. DM1 (Prokaryotes > Bacteria > Alphaproteobacteria > Methylobacterium)
The steps and any description are KEGG's general ones. This genome's genes are matched to them by orthology.
Only part of this genome's gene assignments is listed here.

Reaction sequence 1
Step 1: Tetrahydrofolate <=> 5,10-Methylenetetrahydrofolate. 5,10-Methylenetetrahydrofolate + Glycine + H2O <=> Tetrahydrofolate + L-Serine (R00945, EC 2.1.2.1). Catalysed by glycine hydroxymethyltransferase: glyA (C0214_17600).
Step 2: 5,10-Methylenetetrahydrofolate <=> 5,10-Methenyltetrahydrofolate. 5,10-Methylenetetrahydrofolate + NADP+ <=> 5,10-Methenyltetrahydrofolate + NADPH (R01220, EC 1.5.1.5). Catalysed by methylenetetrahydrofolate/methylenetetrahydromethanopterin dehydrogenase (NADP+): C0214_10355.
Step 3: 5,10-Methenyltetrahydrofolate <=> 10-Formyltetrahydrofolate. 5,10-Methenyltetrahydrofolate + H2O <=> 10-Formyltetrahydrofolate + H+ (R01655, EC 3.5.4.9). Catalysed by methenyltetrahydrofolate cyclohydrolase: C0214_10360.
Step 4: 10-Formyltetrahydrofolate <=> Tetrahydrofolate. Tetrahydrofolate + Formate + ATP <=> ADP + Orthophosphate + 10-Formyltetrahydrofolate (R00943, EC 6.3.4.3). Catalysed by formate--tetrahydrofolate ligase: C0214_01800.

Reaction sequence 2 (genes listed for only part of it)
Step 1: L-Methionine => S-Adenosyl-L-methionine. Orthophosphate + Diphosphate + S-Adenosyl-L-methionine <=> ATP + L-Methionine + H2O (R00177, EC 2.5.1.6). Catalysed by S-adenosylmethionine synthetase: C0214_18235.
Step 2: S-Adenosyl-L-methionine => S-Adenosyl-L-homocysteine. Reaction R04858.
Step 3: S-Adenosyl-L-homocysteine => L-Homocysteine. S-Adenosyl-L-homocysteine + H2O <=> Adenosine + L-Homocysteine (R00192, EC 3.13.2.1). Catalysed by adenosylhomocysteinase: C0214_24435.
Step 4: L-Serine + L-Homocysteine => L-Cystathionine. Reaction R01290.

Further reactions
  5-Methyltetrahydrofolate <=> Tetrahydrofolate. 5-Methyltetrahydrofolate + L-Homocysteine <=> Tetrahydrofolate + L-Methionine (R00946, EC 2.1.1.13). Catalysed by 5-methyltetrahydrofolate--homocysteine methyltransferase: C0214_09835.
  Tetrahydrofolate <=> 5,10-Methylenetetrahydrofolate. [Protein]-S8-aminomethyldihydrolipoyllysine + Tetrahydrofolate <=> Dihydrolipoylprotein + 5,10-Methylenetetrahydrofolate + Ammonia (R04125, EC 2.1.2.10). Catalysed by glycine cleavage system T protein (aminomethyltransferase): C0214_03590, C0214_27050.
  5,10-Methylenetetrahydrofolate <=> Dihydrofolate. dUMP + 5,10-Methylenetetrahydrofolate <=> Dihydrofolate + dTMP (R02101, EC 2.1.1.45). Catalysed by thymidylate synthase: C0214_14950.
  Dihydrofolate <=> Tetrahydrofolate. Tetrahydrofolate + NAD+ <=> Dihydrofolate + NADH + H+ (R00936, EC 1.5.1.3). Catalysed by dihydrofolate reductase: C0214_14945.
  Dihydrofolate <=> Tetrahydrofolate. Tetrahydrofolate + NADP+ <=> Dihydrofolate + NADPH + H+ (R00939, EC 1.5.1.3). Catalysed by dihydrofolate reductase: C0214_14945.
  5,10-Methylenetetrahydrofolate => 5-Methyltetrahydrofolate. 5-Methyltetrahydrofolate + NAD+ <=> 5,10-Methylenetetrahydrofolate + NADH + H+ (R07168, EC 1.5.1.54). Catalysed by methylenetetrahydrofolate reductase (NADH): metF (C0214_09840).
  5,10-Methenyltetrahydrofolate => Folinic acid. Folinic acid <=> 5,10-Methenyltetrahydrofolate + H2O (R02300, EC 2.1.2.10). Catalysed by glycine cleavage system T protein (aminomethyltransferase): C0214_03590, C0214_27050.
  Folinic acid => 5,10-Methenyltetrahydrofolate. ATP + Folinic acid + H+ <=> ADP + Orthophosphate + 5,10-Methenyltetrahydrofolate (R02301, EC 6.3.3.2). Catalysed by 5-formyltetrahydrofolate cyclo-ligase: C0214_13250.
  5,10-Methenyltetrahydrofolate => Tetrahydrofolate. 5'-Phosphoribosylglycinamide + 5,10-Methenyltetrahydrofolate + H2O <=> 5'-Phosphoribosyl-N-formylglycinamide + Tetrahydrofolate (R04326, EC 2.1.2.2). Catalysed by phosphoribosylglycinamide formyltransferase 1: C0214_11715.
  10-Formyltetrahydrofolate <=> Tetrahydrofolate. 10-Formyltetrahydrofolate + 5'-Phosphoribosylglycinamide <=> Tetrahydrofolate + 5'-Phosphoribosyl-N-formylglycinamide (R04325, EC 2.1.2.2). Catalysed by phosphoribosylglycinamide formyltransferase 1: C0214_11715.
  10-Formyltetrahydrofolate <=> Tetrahydrofolate. 10-Formyltetrahydrofolate + 1-(5'-Phosphoribosyl)-5-amino-4-imidazolecarboxamide <=> Tetrahydrofolate + 1-(5'-Phosphoribosyl)-5-formamido-4-imidazolecarboxamide (R04560, EC 2.1.2.3). Catalysed by phosphoribosylaminoimidazolecarboxamide formyltransferase / IMP cyclohydrolase: purH (C0214_14595).
  Folate => Tetrahydrofolate. Tetrahydrofolate + 2 NAD+ <=> Folate + 2 NADH + 2 H+ (R00937, EC 1.5.1.3). Catalysed by dihydrofolate reductase: C0214_14945.
  Folate => Tetrahydrofolate. Tetrahydrofolate + 2 NADP+ <=> Folate + 2 NADPH + 2 H+ (R00940, EC 1.5.1.3). Catalysed by dihydrofolate reductase: C0214_14945.
  Folate <=> Dihydrofolate. Dihydrofolate + NAD+ <=> Folate + NADH + H+ (R02235, EC 1.5.1.3). Catalysed by dihydrofolate reductase: C0214_14945.
  Folate <=> Dihydrofolate. Dihydrofolate + NADP+ <=> Folate + NADPH + H+ (R02236, EC 1.5.1.3). Catalysed by dihydrofolate reductase: C0214_14945.

Other genes on the map
  gcvP (C0214_03580): glycine dehydrogenase (aminomethyl-transferring) [K00281; EC 1.4.4.2]
  C0214_09585: dihydrolipoyl dehydrogenase [K00382; EC 1.8.1.4]
  lpdA (C0214_15615): dihydrolipoyl dehydrogenase [K00382; EC 1.8.1.4]
  C0214_22415: dihydrolipoyl dehydrogenase [K00382; EC 1.8.1.4]
  gcvH (C0214_03585): glycine cleavage system protein GcvH [K02437]

This pathway is One carbon pool by folate - Methylobacterium sp. DM1.
KEGG pathway metd00670
Class: Metabolism > Metabolism of cofactors and vitamins

Modules complete in this genome
  C1-unit interconversion, prokaryotes (M00140)
  Glycine cleavage system (M00621)
